# Degradation of aromatic compounds - Mycoplasmopsis maculosa
KEGG pathway mmau01220
Organism: Mycoplasmopsis maculosa (Prokaryotes > Bacteria > Mycoplasmatota > Mycoplasmopsis)
Genes are placed on KEGG's reference pathway by orthology. The organism may not use every step.
Class: Pathway map

Microorganisms are known to be capable of degrading diverse chemical substances including man-made chemicals in the environment that are mostly aromatic compounds. This diagram illustrates combination patterns of reaction modules for biodegradation of aromatic compounds, consisting of three main types of ring dihydroxylation modules, followed by meta- or ortho-cleavage modules, together with an optional preprocessing module for converting methyl group to carboxyl group on the aromatic ring.

Reactions:
- 1-Hydroxymethylnaphthalene => 1-Naphthaldehyde. 1-Hydroxymethylnaphthalene + NAD+ <=> 1-Naphthaldehyde + NADH + H+ (R06917, EC 1.1.1.1). Catalysed by alcohol dehydrogenase, propanol-preferring: adhT (NCTC10168_00004).
- (2-Naphthyl)methanol => 2-Naphthaldehyde. (2-Naphthyl)methanol + NAD+ <=> 2-Naphthaldehyde + NADH + H+ (R06927, EC 1.1.1.1). Catalysed by alcohol dehydrogenase, propanol-preferring: adhT.
